Path2Models BMID000000140567: Glycine, serine and threonine metabolism
Organism: Mycoplasma hyopneumoniae (strain 232)
5 reactions and 6 genes.
The model assigns no subsystems; reactions are grouped by the KEGG pathway of their KEGG reaction, so a group may be only a fragment of its pathway. Arrows are two-way because the pipeline did not curate directions.

1. 2-Phospho-D-glycerate 2,3-phosphomutase (MNXR4195_i), EC 5.4.2.1, 5.4.2.4
   3-phospho-D-glycerate <-> 2-phospho-D-glycerate  (intracellular)
   Genes: mhp615 or MetaCyc_GH8B_638_MONOMER

2. dihydrolipoylprotein:NAD+ oxidoreductase (MNXR2572_i), EC 1.8.1.4
   H(+) + NADH(2-) + lipoylprotein <-> dihydrolipoylprotein + NAD(+)  (intracellular)
   Genes: mhp504 or mhp587

3. S-aminomethyldihydrolipoylprotein:(6S)-tetrahydrofolate aminomethyltransferase (ammonia-forming) (MNXR55550_i), EC 2.1.2.10
   NH4(+) + dihydrolipoylprotein + (6R)-5,10-methylenetetrahydrofolate <-> (6S)-5,6,7,8-tetrahydrofolate + S(8)-aminomethyldihydrolipoylprotein  (intracellular)
   Genes: mhp154

4. 5,10-Methylenetetrahydrofolate:glycine hydroxymethyltransferase (MNXR2619_i), EC 2.1.2.1
   (6R)-5,10-methylenetetrahydrofolate + H2O + glycine <-> L-serine + (6S)-5,6,7,8-tetrahydrofolate  (intracellular)
   Genes: mhp154 or MetaCyc_GH8B_158_MONOMER

5. L-Serine:glyoxylate aminotransferase (MNXR5465_i), EC 2.6.1.45
   L-serine + glyoxylate <-> glycine + 3-hydroxypyruvate  (intracellular)
   Genes: mhp154